One subsystem of YT_bin_42_pep (JianfengLiu1/Biohydrogen_GEMs_iMeta), a genome-scale metabolic model of an organism or community that the file does not name: 7 reactions and 1 gene.
The model file names no subsystems; reactions are grouped by the subsystem or pathway that their identifiers have in BiGG, VMH, KEGG or MetaCyc, so a group may be only a fragment of its pathway.

- H2O + NADH => (R)-NADHX in the cytosol. NADH hydratase, spontaneous (no gene).
- Adenosine 5'-(3-{5-[(2S)-5-carbamoyl-2-hydroxy-3,4-dihydropyridin-1-yl]-5-deoxy-?-D-ribofuranosyl} dihydrogen diphosphate) <=> (R)-NADHX in the cytosol. NADHX epimerase, encoded by YT_bin_42_GM000552.
- H2O + NADH => Adenosine 5'-(3-{5-[(2S)-5-carbamoyl-2-hydroxy-3,4-dihydropyridin-1-yl]-5-deoxy-?-D-ribofuranosyl} dihydrogen diphosphate) in the cytosol. NADH hydratase, spontaneous (no gene).
- ADP + Adenosine 5'-(3-{5-[(2S)-5-carbamoyl-2-hydroxy-3,4-dihydropyridin-1-yl]-5-deoxy-?-D-ribofuranosyl} dihydrogen diphosphate) => AMP + H+ + NADH + Phosphate in the cytosol. NADHX dehydratase, encoded by YT_bin_42_GM000552.
- H2O + NADPH => (R)-NADPHX in the cytosol. NADPH hydratase, spontaneous (no gene).
- (R)-NADPHX <=> (S)-NADPHX in the cytosol. NADPHX epimerase, encoded by YT_bin_42_GM000552.
- ADP + (S)-NADPHX => AMP + H+ + NADPH + Phosphate in the cytosol. NADPHX dehydratase, encoded by YT_bin_42_GM000552.

Subsystem: Metabolite Repair